Tryptophan metabolism in Sulfurihydrogenibium azorense (strain Az-Fu1 / DSM 15241 / OCM 825)
Subsystem of Path2Models BMID000000140214, a genome-scale metabolic model of Sulfurihydrogenibium azorense (strain Az-Fu1 / DSM 15241 / OCM 825). It holds 2 reactions and 1 gene.
The model assigns no subsystems; reactions are grouped by the KEGG pathway of their KEGG reaction, so a group may be only a fragment of its pathway. Arrows are two-way because the pipeline did not curate directions.

1. 3-Indoleacetonitrile aminohydrolase (MNXR3912_i), EC 3.5.5.1
   H(+) + indole-3-acetonitrile + 2 H2O <-> H(+) + NH4(+) + indole-3-acetate  (intracellular)
   Genes: MetaCyc_GHRE_811_MONOMER
   KEGG R03093

2. R04293 (MNXR4558_i)
   H2O + quinolinate(2-) <-> cis,cis-2-amino-3-(3-oxoprop-1-enyl)but-2-enedioate  (intracellular)
   KEGG R04293